filtered-Reactions.tbl (DriesClose/Validation-PaRMMoSaHN): pyridine nucleotide cycling (plants)
Organism: an organism or community that the file does not name
7 reactions and 4 genes.

1. deamido-NAD+:ammonia ligase (AMP-forming), EC 6.3.5.1
   NH3 + ATP + Deamido-NAD -> 2 H+ + NAD + AMP + PPi  (cytosol)
   Genes: NOEMGP_07355

2. Deamido-NAD+:L-glutamine amido-ligase (AMP-forming), EC 6.3.5.1
   H2O + ATP + L-Glutamine + Deamido-NAD -> 2 H+ + NAD + L-Glutamate + AMP + PPi  (cytosol)
   Genes: NOEMGP_07355

3. Uridine ribohydrolase, EC 3.2.2.3
   H2O + Uridine <-> Uracil + D-Ribose  (cytosol)
   Genes: NOEMGP_18195

4. Uridine ribohydrolase, EC 3.2.2.3
   H2O + Uridine <-> Uracil + beta-D-Ribofuranose  (cytosol)
   Genes: NOEMGP_18195

5. Nicotinamide amidohydrolase, EC 3.5.1.19
   H2O + Nicotinamide -> NH3 + Niacin  (cytosol)
   Genes: NOEMGP_02930

6. Nicotinate D-ribonucleotide:diphosphate phosphoribosyltransferase, EC 6.3.4.21, 2.4.2.11
   PRPP + Niacin -> PPi + Nicotinate ribonucleotide  (cytosol)
   Genes: NOEMGP_04425

7. nicotinic acid mononucleotide pyrophosphorylase, EC 6.3.4.21, 2.4.2.11
   H2O + ATP + PRPP + Niacin -> H+ + ADP + Phosphate + PPi + Nicotinate ribonucleotide  (cytosol)
   Genes: NOEMGP_04425